akk_GCF_018847135.1 (Zhangjyfree/fast-mic-manuscript): pyrimidine deoxyribonucleotide phosphorylation
Organism: an organism or community that the file does not name
8 reactions and 2 genes.

- ADP + 2'-Deoxy-5-hydroxymethylcytidine-5'-diphosphate <-> H+ + ATP + 5-Hydroxymethyldeoxycytidylate in the cytosol. ATP:5-hydroxymethyldeoxycytidylate phosphotransferase (EC 2.7.4.12, 2.7.4.13, 2.7.4.9), encoded by NZ_CP072025_1_2320.
- H+ + ATP + UMP <-> ADP + UDP in the cytosol. ATP:UMP phosphotransferase (EC 2.7.4.22, 2.7.4.14), encoded by NZ_CP072025_1_1438.
- H+ + ATP + CMP -> ADP + CDP in the cytosol. ATP:CMP phosphotransferase (EC 2.7.4.22, 2.7.4.14), encoded by NZ_CP072025_1_1438.
- H+ + ATP + dCMP <-> ADP + dCDP in the cytosol. ATP:dCMP phosphotransferase (EC 2.7.4.22, 2.7.4.14), encoded by NZ_CP072025_1_1438.
- H+ + ATP + dGMP <-> ADP + dGDP in the cytosol. ATP:(d)GMP phosphotransferase (EC 2.7.4.12, 2.7.4.13, 2.7.4.9), encoded by NZ_CP072025_1_2320.
- H+ + ATP + dTMP <-> ADP + dTDP in the cytosol. ATP:dTMP phosphotransferase (EC 2.7.4.12, 2.7.4.13, 2.7.4.9), encoded by NZ_CP072025_1_2320.
- H+ + ATP + dUMP <-> ADP + dUDP in the cytosol. ATP:dUMP phosphotransferase (EC 2.7.4.12, 2.7.4.13, 2.7.4.9), encoded by NZ_CP072025_1_2320.
- ATP + Deoxynucleoside phosphate <-> ADP + Deoxynucleoside diphosphate in the cytosol. ATP:deoxynucleoside-phosphate phosphotransferase (EC 2.7.4.12, 2.7.4.13, 2.7.4.9), encoded by NZ_CP072025_1_2320.

Genes: NZ_CP072025_1_2320, NZ_CP072025_1_1438